# Teichoic acid biosynthesis - Metallosphaera sedula MJ1HA
KEGG pathway memj00552
Organism: Metallosphaera sedula MJ1HA (Prokaryotes > Archaea > Thermoproteota > Metallosphaera)
Genes are placed on KEGG's reference pathway by orthology. The organism may not use every step.
Class: Metabolism > Glycan biosynthesis and metabolism

[Reactions]
- di-trans,poly-cis-Undecaprenyl diphosphate => di-trans,poly-cis-Undecaprenyl phosphate. di-trans,poly-cis-Undecaprenyl diphosphate + H2O <=> di-trans,poly-cis-Undecaprenyl phosphate + Orthophosphate (R05627, EC 3.6.1.27). Catalysed by undecaprenyl-diphosphatase: MJ1HA_1105.
